Glycolysis/gluconeogenesis in Alloscardovia omnicolens DSM 21503
Subsystem of AGORA2 Alloscardovia omnicolens DSM 21503, a genome-scale metabolic model of Alloscardovia omnicolens DSM 21503, version 2.01. It holds 18 reactions and 16 genes.

- H2O + Salicin 6-phosphate → 2-(Hydroxymethyl)phenol + D-Glucose 6-phosphate in the cytosol. 6-phospho-beta-glucosidase (EC 3.2.1.86), no gene assigned.
- D-Glucose 6-phosphate ⇌ beta-D-glucose 6-phosphate in the cytosol. alpha-D-Glucose 6-phosphate ketol-isomerase (EC 5.3.1.9), encoded by pgi [G464_RS0104500].
- beta-D-glucose 6-phosphate ⇌ D-Fructose 6-phosphate in the cytosol. beta-D-Glucose 6-phosphate ketol-isomerase (EC 5.3.1.9), encoded by pgi [G464_RS0104500].
- ATP + D-Fructose 6-phosphate → ADP + D-Fructose 1,6-bisphosphate + H+ in the cytosol. Phosphofructokinase (EC 2.7.1.11), no gene assigned.
- D-Fructose 1,6-bisphosphate ⇌ Dihydroxyacetone phosphate + Glyceraldehyde 3-phosphate in the cytosol. Fructose-Bisphosphate Aldolase (EC 4.1.2.13), encoded by fbaA [G464_RS0106310].
- Dihydroxyacetone phosphate ⇌ Glyceraldehyde 3-phosphate in the cytosol. Triose-Phosphate Isomerase (EC 5.3.1.1), encoded by tpiA [G464_RS0101635].
- Glyceraldehyde 3-phosphate + NAD+ + phosphate ⇌ 3-Phospho-D-glyceroyl phosphate + H+ + NADH in the cytosol. Glyceraldehyde-3-Phosphate Dehydrogenase (EC 1.2.1.12, 1.2.1.59), encoded by gap [G464_RS0100555].
- 3-Phospho-D-glycerate + ATP ⇌ 3-Phospho-D-glyceroyl phosphate + ADP in the cytosol. Phosphoglycerate Kinase (EC 2.7.2.3), encoded by G464_RS0101640.
- D-Glucose 6-phosphate ⇌ D-Fructose 6-phosphate in the cytosol. Glucose-6-Phosphate Isomerase (EC 5.3.1.9), encoded by pgi [G464_RS0104500].
- D-Glucose 1-phosphate ⇌ D-Glucose 6-phosphate in the cytosol. Phosphoglucomutase (EC 5.4.2.2, 5.4.2.5, 5.4.2.8), encoded by pgm [G464_RS0103440].
- Ethanol + NAD+ ⇌ Acetaldehyde + H+ + NADH in the cytosol. alcohol dehydrogenase (ethanol) (EC 1.1.1.1, 1.1.1.71), encoded by adhP [G464_RS0104445] or adhE [G464_RS0106715] or G464_RS0105455.
- D-Glycerate 2-phosphate ⇌ H2O + Phosphoenolpyruvate in the cytosol. Enolase (EC 4.2.1.11), encoded by eno [G464_RS0103780].
- ADP + H+ + Phosphoenolpyruvate → ATP + Pyruvate in the cytosol. Pyruvate Kinase (EC 2.7.1.40), encoded by pyk [G464_RS0107435].
- L-lactate + NAD+ ⇌ H+ + NADH + Pyruvate in the cytosol. L-Lactate Dehydrogenase (EC 1.1.1.27), encoded by G464_RS0100845.
- ATP + D-Glucose 1-phosphate + H+ → ADP alpha-D-glucoside(2-) + Diphosphate in the cytosol. glucose-1-phosphate adenylyltransferase (EC 2.7.7.27), encoded by glgD [G464_RS0103755] and G464_RS0103750.
- ATP + D-glucose → ADP + D-Glucose 6-phosphate + H+ in the cytosol. Hexokinase (D-Glucose:ATP) (EC 2.7.1.1, 2.7.1.2), no gene assigned.
- dihydrolipoamide + NAD+ → H+ + lipoamide + NADH in the cytosol. pyruvate dehydrogenase (dihydrolipoamide dehydrogenase) (EC 1.8.1.4), encoded by G464_RS0101985.
- D-Glycerate 2-phosphate ⇌ 3-Phospho-D-glycerate in the cytosol. Phosphoglycerate Mutase (EC 5.4.2.1, 5.4.2.11, 5.4.2.12), encoded by G464_RS0104420.